One subsystem of 382_genome (pavan-kumar-s/community_modelling), a genome-scale metabolic model of an organism or community that the file does not name: 40 reactions and 15 genes.

reaction | equation | compartment | EC | gene rule | PMID
Butyryl-[acyl-carrier protein]:malonyl-CoA C-acyltransferase(decarboxylating, oxoacyl- and enoyl-reducing) | H+ + NADH + But-2-enoyl-[acyl-carrier protein] → NAD + Butyryl-ACP | cytosol | 2.3.1.86 | NODE_1_369356_367674 or NODE_1_1658384_1660060 or NODE_1_271583_273154 or NODE_1_3325084_3323534 or NODE_2_508170_507394 | -
butyryl-[acyl-carrier protein]:malonyl-[acyl-carrier-protein] C-acyltransferase (decarboxylating) | H+ + Butyryl-ACP + Malonyl-acyl-carrierprotein- → CO2 + 3-Oxohexanoyl-[acp] + ACP | cytosol | 2.3.1.180 | NODE_1_369356_367674 or NODE_1_1658384_1660060 or NODE_1_271583_273154 or NODE_1_3325084_3323534 or NODE_1_985295_984135 or NODE_2_256903_257853 or NODE_2_260083_261321 | -
(3R)-3-Hydroxyhexanoyl-[acyl-carrier-protein]:NADP+ oxidoreductase | NADP + D-3-Hydroxyhexanoyl-[acp] ⇌ H+ + NADPH + 3-Oxohexanoyl-[acp] | cytosol | 2.3.1.86 | NODE_1_369356_367674 or NODE_1_1658384_1660060 or NODE_1_271583_273154 or NODE_1_3325084_3323534 or NODE_2_258814_259545 | -
acetyl-CoA:[acyl-carrier-protein] S-acetyltransferase | Acetyl-CoA + ACP ⇌ CoA + Acetyl-ACP | cytosol | 2.3.1.38 | NODE_1_3873052_3876252 and (NODE_1_369356_367674 or NODE_1_1658384_1660060 or NODE_1_271583_273154 or NODE_1_3325084_3323534 or NODE_2_256903_257853) | -
Acyl-[acyl-carrier-protein]:malonyl-[acyl-carrier-protein] C-acyltransferase (decarboxylating) | H+ + Malonyl-acyl-carrierprotein- + Acetyl-ACP → CO2 + Acetoacetyl-ACP + ACP | cytosol | 2.3.1.180 | NODE_1_369356_367674 or NODE_1_1658384_1660060 or NODE_1_271583_273154 or NODE_1_3325084_3323534 or NODE_1_985295_984135 or NODE_2_256903_257853 or NODE_2_260083_261321 | -
(3R)-3-Hydroxybutanoyl-[acyl-carrier protein]:NADP+ oxidoreductase | NADP + (R)-3-Hydroxybutanoyl-[acyl-carrier protein] ⇌ H+ + NADPH + Acetoacetyl-ACP | cytosol | 2.3.1.86 | NODE_1_369356_367674 or NODE_1_1658384_1660060 or NODE_1_271583_273154 or NODE_1_3325084_3323534 or NODE_2_258814_259545 | -
Malonyl-CoA:[acyl-carrier-protein] S-malonyltransferase | Malonyl-CoA + ACP → CoA + Malonyl-acyl-carrierprotein- | cytosol | 2.3.1.86 | NODE_1_369356_367674 or NODE_1_1658384_1660060 or NODE_1_271583_273154 or NODE_1_3325084_3323534 or NODE_2_257872_258798 | -
Octanoyl-[acyl-carrier protein]:malonyl-[acyl-carrier-protein] C-acyltransferase (decarboxylating) | H+ + Octanoyl-ACP + Malonyl-acyl-carrierprotein- → CO2 + 3-oxodecanoyl-acp + ACP | cytosol | 2.3.1.180 | NODE_1_369356_367674 or NODE_1_1658384_1660060 or NODE_1_271583_273154 or NODE_1_3325084_3323534 or NODE_1_985295_984135 or NODE_2_256903_257853 or NODE_2_260083_261321 | -
(3R)-3-Hydroxydecanoyl-[acyl-carrier-protein]:NADP+ oxidoreductase | H+ + NADPH + 3-oxodecanoyl-acp → NADP + (R)-3-Hydroxydecanoyl-[acyl-carrier protein] | cytosol | 2.3.1.86 | NODE_1_369356_367674 or NODE_1_1658384_1660060 or NODE_1_271583_273154 or NODE_1_3325084_3323534 or NODE_2_258814_259545 | -
(3R)-3-Hydroxybutanoyl-[acyl-carrier-protein] hydro-lyase | (R)-3-Hydroxydecanoyl-[acyl-carrier protein] ⇌ H2O + (2E)-Decenoyl-[acp] | cytosol | 2.3.1.86 | NODE_1_369356_367674 or NODE_1_1658384_1660060 or NODE_1_271583_273154 or NODE_1_3325084_3323534 or NODE_1_3491531_3491971 or NODE_2_102143_101628 | -
Decanoyl-[acyl-carrier protein]:malonyl-CoA C-acyltransferase(decarboxylating, oxoacyl- and enoyl-reducing) | H+ + NADH + (2E)-Decenoyl-[acp] → NAD + Decanoyl-ACP | cytosol | 2.3.1.86 | NODE_1_369356_367674 or NODE_1_1658384_1660060 or NODE_1_271583_273154 or NODE_1_3325084_3323534 or NODE_2_508170_507394 | -
Decanoyl-[acyl-carrier protein]:malonyl-[acyl-carrier-protein] C-acyltransferase (decarboxylating) | H+ + Decanoyl-ACP + Malonyl-acyl-carrierprotein- → CO2 + 3-oxododecanoyl-acp + ACP | cytosol | 2.3.1.180 | NODE_1_369356_367674 or NODE_1_1658384_1660060 or NODE_1_271583_273154 or NODE_1_3325084_3323534 or NODE_1_985295_984135 or NODE_2_256903_257853 or NODE_2_260083_261321 | -
(3R)-3-Hydroxydodecanoyl-[acyl-carrier-protein]:NADP+ oxidoreductase | NADP + D-3-Hydroxydodecanoyl-[acp] ⇌ H+ + NADPH + 3-oxododecanoyl-acp | cytosol | 2.3.1.86 | NODE_1_369356_367674 or NODE_1_1658384_1660060 or NODE_1_271583_273154 or NODE_1_3325084_3323534 or NODE_2_258814_259545 | -
fatty-acyl-ACP hydrolase | H2O + Decanoyl-ACP → H+ + ACP + Decanoate | cytosol | 3.1.2.14 | NODE_1_3811173_3810550 | -
Decanoyl-[acyl-carrier protein]:malonyl-CoA C-acyltransferase(decarboxylating, oxoacyl- and enoyl-reducing and thioester-hydrolysing) | H+ + NADPH + (2E)-Decenoyl-[acp] → NADP + Decanoyl-ACP | cytosol | 2.3.1.86, 2.3.1.85 | NODE_1_369356_367674 or NODE_1_1658384_1660060 or NODE_1_271583_273154 or NODE_1_3325084_3323534 or NODE_2_508170_507394 | -
Tetradecanoyl-[acyl-carrier protein]:malonyl-[acyl-carrier-protein] C-acyltransferase (decarboxylating) | H+ + Myristoyl-ACP + Malonyl-acyl-carrierprotein- → CO2 + 3-oxohexadecanoyl-acp + ACP | cytosol | 2.3.1.180 | NODE_1_369356_367674 or NODE_1_1658384_1660060 or NODE_1_271583_273154 or NODE_1_3325084_3323534 or NODE_1_985295_984135 or NODE_2_256903_257853 or NODE_2_260083_261321 | -
(3R)-3-Hydroxypalmitoyl-[acyl-carrier-protein]:NADP+ oxidoreductase | NADP + R-3-hydroxypalmitoyl-acyl-carrierprotein- ⇌ H+ + NADPH + 3-oxohexadecanoyl-acp | cytosol | 2.3.1.86 | NODE_1_369356_367674 or NODE_1_1658384_1660060 or NODE_1_271583_273154 or NODE_1_3325084_3323534 or NODE_2_258814_259545 | -
dodecanoyl-[acyl-carrier-protein]:malonyl-[acyl-carrier-protein] C-acyltransferase (decarboxylating) | H+ + Dodecanoyl-ACP + Malonyl-acyl-carrierprotein- → CO2 + 3-oxotetradecanoyl-acp + ACP | cytosol | 2.3.1.180 | NODE_1_369356_367674 or NODE_1_1658384_1660060 or NODE_1_271583_273154 or NODE_1_3325084_3323534 or NODE_1_985295_984135 or NODE_2_256903_257853 or NODE_2_260083_261321 | -
(3R)-3-Hydroxytetradecanoyl-[acyl-carrier-protein]:NADP+ oxidoreductase | NADP + HMA ⇌ H+ + NADPH + 3-oxotetradecanoyl-acp | cytosol | 2.3.1.86 | NODE_1_369356_367674 or NODE_1_1658384_1660060 or NODE_1_271583_273154 or NODE_1_3325084_3323534 or NODE_2_258814_259545 | -
hexanoyl-[acyl-carrier protein]:malonyl-[acyl-carrier-protein] C-acyltransferase (decarboxylating) | H+ + Hexanoyl-ACP + Malonyl-acyl-carrierprotein- → CO2 + 3-oxooctanoyl-acp + ACP | cytosol | 2.3.1.180 | NODE_1_369356_367674 or NODE_1_1658384_1660060 or NODE_1_271583_273154 or NODE_1_3325084_3323534 or NODE_1_985295_984135 or NODE_2_256903_257853 or NODE_2_260083_261321 | -
(3R)-3-Hydroxyoctanoyl-[acyl-carrier-protein]:NADP+ oxidoreductase | NADP + (R)-3-Hydroxyoctanoyl-[acyl-carrier protein] ⇌ H+ + NADPH + 3-oxooctanoyl-acp | cytosol | 2.3.1.86 | NODE_1_369356_367674 or NODE_1_1658384_1660060 or NODE_1_271583_273154 or NODE_1_3325084_3323534 or NODE_2_258814_259545 | -
Dodecanoyl-[acyl-carrier protein]:malonyl-CoA C-acyltransferase(decarboxylating, oxoacyl- and enoyl-reducing) | H+ + NADH + (2E)-Dodecenoyl-[acp] → NAD + Dodecanoyl-ACP | cytosol | 2.3.1.86 | NODE_1_369356_367674 or NODE_1_1658384_1660060 or NODE_1_271583_273154 or NODE_1_3325084_3323534 or NODE_2_508170_507394 | -
Dodecanoyl-[acyl-carrier-protein] hydrolase | H2O + Dodecanoyl-ACP → H+ + ACP + ddca | cytosol | 3.1.2.14 | NODE_1_3811173_3810550 or NODE_1_3801730_3799229 | -
(3R)-3-Hydroxybutanoyl-[acyl-carrier-protein] hydro-lyase | D-3-Hydroxyhexanoyl-[acp] ⇌ H2O + (2E)-Hexenoyl-[acp] | cytosol | 2.3.1.86 | NODE_1_369356_367674 or NODE_1_1658384_1660060 or NODE_1_271583_273154 or NODE_1_3325084_3323534 or NODE_1_3491531_3491971 or NODE_2_102143_101628 | -
Hexanoyl-[acyl-carrier protein]:malonyl-CoA C-acyltransferase(decarboxylating, oxoacyl- and enoyl-reducing) | H+ + NADH + (2E)-Hexenoyl-[acp] → NAD + Hexanoyl-ACP | cytosol | 2.3.1.86 | NODE_1_369356_367674 or NODE_1_1658384_1660060 or NODE_1_271583_273154 or NODE_1_3325084_3323534 or NODE_2_508170_507394 | -
Hexanoyl-[acyl-carrier protein]:oxoacyl- and enoyl-reducing and thioester-hydrolysing) | H+ + NADPH + (2E)-Hexenoyl-[acp] → NADP + Hexanoyl-ACP | cytosol | 2.3.1.86, 2.3.1.85 | NODE_1_369356_367674 or NODE_1_1658384_1660060 or NODE_1_271583_273154 or NODE_1_3325084_3323534 or NODE_2_508170_507394 | -
(3R)-3-Hydroxypalmitoyl-[acyl-carrier-protein] hydro-lyase | R-3-hydroxypalmitoyl-acyl-carrierprotein- ⇌ H2O + (2E)-Hexadecenoyl-[acp] | cytosol | 2.3.1.86 | NODE_1_369356_367674 or NODE_1_1658384_1660060 or NODE_1_271583_273154 or NODE_1_3325084_3323534 or NODE_1_3491531_3491971 or NODE_2_102143_101628 | -
Hexadecanoyl-[acyl-carrier protein]:malonyl-CoA C-acyltransferase(decarboxylating, oxoacyl- and enoyl-reducing) | H+ + NADH + (2E)-Hexadecenoyl-[acp] → NAD + hexadecanoyl-acp | cytosol | 2.3.1.86 | NODE_1_369356_367674 or NODE_1_1658384_1660060 or NODE_1_271583_273154 or NODE_1_3325084_3323534 or NODE_2_508170_507394 | -
Hexadecanoyl-[acyl-carrier protein:malonyl-CoA C-acyltransferase(decarboxylating, oxoacyl- and enoyl-reducing and thioester-hydrolysing) | H+ + NADPH + (2E)-Hexadecenoyl-[acp] → NADP + hexadecanoyl-acp | cytosol | 2.3.1.86, 2.3.1.85 | NODE_1_369356_367674 or NODE_1_1658384_1660060 or NODE_1_271583_273154 or NODE_1_3325084_3323534 or NODE_2_508170_507394 | -
(3R)-3-Hydroxybutanoyl-[acyl-carrier-protein] hydro-lyase | (R)-3-Hydroxyoctanoyl-[acyl-carrier protein] → H2O + (2E)-Octenoyl-[acp] | cytosol | 2.3.1.86 | NODE_1_369356_367674 or NODE_1_1658384_1660060 or NODE_1_271583_273154 or NODE_1_3325084_3323534 or NODE_1_3491531_3491971 or NODE_2_102143_101628 | -
Octanoyl-[acyl-carrier protein]:malonyl-CoA C-acyltransferase(decarboxylating, oxoacyl- and enoyl-reducing) | H+ + NADH + (2E)-Octenoyl-[acp] → NAD + Octanoyl-ACP | cytosol | 2.3.1.86 | NODE_1_369356_367674 or NODE_1_1658384_1660060 or NODE_1_271583_273154 or NODE_1_3325084_3323534 or NODE_2_508170_507394 | -
fatty-acyl-ACP hydrolase | H2O + Octanoyl-ACP → H+ + ACP + octanoate | cytosol | 3.1.2.14 | NODE_1_3811173_3810550 | -
Octanoyl-[acyl-carrier protein]:malonyl-CoA C-acyltransferase(decarboxylating, oxoacyl- and enoyl-reducing and thioester-hydrolysing) | H+ + NADPH + (2E)-Octenoyl-[acp] → NADP + Octanoyl-ACP | cytosol | 2.3.1.86, 2.3.1.85 | NODE_1_369356_367674 or NODE_1_1658384_1660060 or NODE_1_271583_273154 or NODE_1_3325084_3323534 or NODE_2_508170_507394 | -
(3R)-3-Hydroxypalmitoyl-[acyl-carrier-protein] hydro-lyase | HMA ⇌ H2O + (2E)-Tetradecenoyl-[acp] | cytosol | 2.3.1.86 | NODE_1_369356_367674 or NODE_1_1658384_1660060 or NODE_1_271583_273154 or NODE_1_3325084_3323534 or NODE_1_3491531_3491971 or NODE_2_102143_101628 | -
Tetradecanoyl-[acyl-carrier protein]:malonyl-CoA C-acyltransferase(decarboxylating, oxoacyl- and enoyl-reducing) | H+ + NADH + (2E)-Tetradecenoyl-[acp] → NAD + Myristoyl-ACP | cytosol | 2.3.1.86 | NODE_1_369356_367674 or NODE_1_1658384_1660060 or NODE_1_271583_273154 or NODE_1_3325084_3323534 or NODE_2_508170_507394 | -
fatty-acyl-ACP hydrolase | H2O + Myristoyl-ACP → H+ + ACP + Myristic acid | cytosol | 3.1.2.14 | NODE_1_3811173_3810550 | -
Tetradecanoyl-[acyl-carrier protein]:malonyl-CoA C-acyltransferase(decarboxylating, oxoacyl- and enoyl-reducing and thioester-hydrolysing) | H+ + NADPH + (2E)-Tetradecenoyl-[acp] → NADP + Myristoyl-ACP | cytosol | 2.3.1.86, 2.3.1.85 | NODE_1_369356_367674 or NODE_1_1658384_1660060 or NODE_1_271583_273154 or NODE_1_3325084_3323534 or NODE_2_508170_507394 | -
Dodecanoyl-[acyl-carrier protein]: malonyl-CoA C-acyltransferase(decarboxylating, oxoacyl- and enoyl-reducing and thioester-hydrolysing) | H+ + NADPH + (2E)-Dodecenoyl-[acp] → NADP + Dodecanoyl-ACP | cytosol | 2.3.1.86, 2.3.1.85 | NODE_1_369356_367674 or NODE_1_1658384_1660060 or NODE_1_271583_273154 or NODE_1_3325084_3323534 or NODE_2_508170_507394 | -
fatty-acyl-ACP hydrolase | H2O + Octadecanoyl-ACP → H+ + ACP + ocdca | cytosol | 3.1.2.14 | NODE_1_3811173_3810550 | -
RXN-9548 | H2O + Stearoyl-[acyl-carrier protein] → H+ + ACP + ocdca | cytosol | 3.1.2.14 | NODE_1_3811173_3810550 | -

Genes: NODE_1_369356_367674, NODE_1_1658384_1660060, NODE_1_271583_273154, NODE_1_3325084_3323534, NODE_2_508170_507394, NODE_1_3491531_3491971, NODE_2_102143_101628, NODE_2_258814_259545, NODE_1_985295_984135, NODE_2_256903_257853, NODE_2_260083_261321, NODE_1_3873052_3876252, NODE_2_257872_258798, NODE_1_3811173_3810550, NODE_1_3801730_3799229

Subsystem: palmitate biosynthesis I (type I fatty acid synthase)